Mada85 (Talon-Jost/SynCom): mevalonate pathway III (archaea)
Organism: an organism or community that the file does not name
4 reactions and 8 genes.

1. Acetyl-CoA:acetyl-CoA C-acetyltransferase (rxn00178_c0), EC 2.3.1.16, 2.3.1.9
   2 Acetyl-CoA ⇌ CoA + Acetoacetyl-CoA  (cytosol)
   Genes: gnl_DSMZ_unitig_0_quiver_consensus_118994_117825 or gnl_DSMZ_unitig_0_quiver_consensus_1453431_1452274 or gnl_DSMZ_unitig_0_quiver_consensus_1499749_1500939 or gnl_DSMZ_unitig_0_quiver_consensus_3282040_3280847 or gnl_DSMZ_unitig_0_quiver_consensus_40658_41860 or gnl_DSMZ_unitig_0_quiver_consensus_521762_522949
   KEGG R00238; MetaNetX MNXR95194

2. Isopentenyl-diphosphate delta3-delta2-isomerase (rxn00830_c0), EC 5.3.3.2
   Isopentenyldiphosphate ⇌ DMAPP  (cytosol)
   KEGG R01123; MetaNetX MNXR100796

3. butanoyl-CoA:acetyl-CoA C-butanoyltransferase (rxn00874_c0), EC 2.3.1.9, 2.3.1.16
   Acetyl-CoA + Butyryl-CoA ⇌ CoA + 3-Oxohexanoyl-CoA  (cytosol)
   Genes: gnl_DSMZ_unitig_0_quiver_consensus_1499749_1501008 or gnl_DSMZ_unitig_0_quiver_consensus_2292460_2293506
   KEGG R01177; MetaNetX MNXR95196

4. Isopentenyl phosphate isomerase (rxn13773_c0), EC 5.3.3.2
   Isopentenyl phosphate ⇌ DMAP  (cytosol)